Lipopolysaccharide Biosynthesis / Recycling in Caulobacter vibrioides CB15
Subsystem of KBase model GCF_000006905.1, a genome-scale metabolic model of Caulobacter vibrioides CB15. It holds 10 reactions.
The model file names no subsystems; reactions are grouped by the subsystem or pathway that their identifiers have in BiGG, VMH, KEGG or MetaCyc, so a group may be only a fragment of its pathway.

1. LPS heptose kinase I (LPS core synthesis) (rxn08708_c0)
   ATP + heptosyl-heptosyl-kdo2-lipidA -> ADP + 4 H+ + phospho-heptosyl-heptosyl-kdo2-lipidA  (cytosol)

2. heptosyltransferase III (LPS core synthesis) (rxn08712_c0)
   ADP-L-glycero-D-manno-heptose + phospho-heptosyl-heptosyl-kdo2-lipidA -> ADP + heptosyl-phospho-heptosyl-heptosyl-kdo2-lipidA  (cytosol)

3. LPS heptose kinase II (LPS core synthesis) (rxn08709_c0)
   ATP + heptosyl-phospho-heptosyl-heptosyl-kdo2-lipidA -> ADP + H+ + phospho-heptosyl-phospho-heptosyl-heptosyl-kdo2-lipidA  (cytosol)

4. 3-deoxy-D-manno-octulosonic acid transferase III (LPS core biosynthesis) (rxn08954_c0)
   CMP-KDO + phospho-heptosyl-phospho-heptosyl-heptosyl-kdo2-lipidA -> CMP + H+ + kdo-phospho-heptosyl-phospho-heptosyl-heptosyl-kdo2-lipidA  (cytosol)

5. rhamnosyltransferase I (LPS core biosynthesis) (rxn09225_c0)
   4 H+ + dTDP-rhamnose + kdo-phospho-heptosyl-phospho-heptosyl-heptosyl-kdo2-lipidA -> dTDP + inner core oligosaccharide lipid A  (cytosol)

6. glucosyltransferase I (LPS core synthesis) (rxn08618_c0)
   UDP-glucose + inner core oligosaccharide lipid A -> UDP + 4 H+ + glucosyl-inner core oligosaccharide lipid A  (cytosol)

7. galactosyltransferase I (LPS core synthesis) (rxn08583_c0)
   UDP-glucose + glucosyl-inner core oligosaccharide lipid A -> UDP + galactosyl-glucosyl-inner core oligosaccharide lipid A  (cytosol)

8. glucosyltransferase II (LPS core synthesis) (rxn08619_c0)
   UDP-glucose + galactosyl-glucosyl-inner core oligosaccharide lipid A -> UDP + glucosyl-galactosyl-glucosyl-inner core oligosaccharide lipid A  (cytosol)

9. glucosyltransferase III (LPS core synthesis) (rxn08620_c0)
   UDP-glucose + glucosyl-galactosyl-glucosyl-inner core oligosaccharide lipid A -> UDP + glucosyl-glucosyl-galactosyl-glucosyl-inner core oligosaccharide lipid A  (cytosol)

10. heptosyltransferase IV (LPS core synthesis) (rxn08713_c0)
   ADP-L-glycero-D-manno-heptose + glucosyl-glucosyl-galactosyl-glucosyl-inner core oligosaccharide lipid A -> ADP + core oligosaccharide lipid A  (cytosol)